Glycerophospholipid metabolism in an organism or community that the file does not name
Subsystem of Psimiae_withATPM (gestrellaa/p_simiae_modeling), a genome-scale metabolic model of an organism or community that the file does not name. It holds 107 reactions and 25 genes.
The model file names no subsystems; reactions are grouped by the subsystem or pathway that their identifiers have in BiGG, VMH, KEGG or MetaCyc, so a group may be only a fragment of its pathway.

1. Lysophospholipase L1 (2-acylglycerophosphoethanolamine, n-C16:1) (periplasm), EC 3.1.1.5
   H2O + 1-Acyl-sn-glycero-3-phosphoethanolamine hexadec-9-enoyl <-> H+ + Glycerophosphoethanolamine + hexadecenoate  (cytosol)
   Genes: psimiae_utrecht_RASTtk.CDS.4375 and psimiae_utrecht_RASTtk.CDS.5379

2. Lysophospholipase L2 (2-acylglycerophosphoethanolamine, n-C12:0), EC 3.1.1.5
   H2O + 2-Acyl-sn-glycero-3-phosphoethanolamine dodecanoyl <-> H+ + Glycerophosphoethanolamine + ddca  (cytosol)
   Genes: psimiae_utrecht_RASTtk.CDS.4375 and psimiae_utrecht_RASTtk.CDS.5379

3. Lysophospholipase L1 (2-acylglycerophosphoethanolamine, n-C18:1) (periplasm), EC 3.1.1.5
   H2O + L-2-Lysophosphatidylethanolamine <-> H+ + Glycerophosphoethanolamine + octadecenoate  (cytosol)
   Genes: psimiae_utrecht_RASTtk.CDS.4375 and psimiae_utrecht_RASTtk.CDS.5379

4. Lysophospholipase L2 (2-acylglycerophosphoethanolamine, n-C16:0), EC 3.1.1.5
   H2O + 2-Acyl-sn-glycero-3-phosphoethanolamine (n-C16:0) <-> H+ + Palmitate + Glycerophosphoethanolamine  (cytosol)
   Genes: psimiae_utrecht_RASTtk.CDS.4375 and psimiae_utrecht_RASTtk.CDS.5379

5. Lysophospholipase L1 (2-acylglycerophosphotidate, n-C16:0) (periplasm), EC 3.1.1.5
   H2O + 1-hexadecanoyl-sn-glycerol 3-phosphate <-> 2 H+ + Glycerol-3-phosphate + Palmitate  (cytosol)
   Genes: psimiae_utrecht_RASTtk.CDS.4375 and psimiae_utrecht_RASTtk.CDS.5379

6. sn-Glycerol-3-phosphate:(acceptor) 2-oxidoreductase, EC 1.1.99.5, 1.1.5.3
   FAD + H+ + Glycerol-3-phosphate <-> Glycerone-phosphate + FADH2  (cytosol)
   Genes: psimiae_utrecht_RASTtk.CDS.1113

7. sn-Glycerol-3-phosphate:NADP+ 2-oxidoreductase, EC 1.1.1.94
   NADP + Glycerol-3-phosphate <-> NADPH + H+ + Glycerone-phosphate  (cytosol)
   Genes: psimiae_utrecht_RASTtk.CDS.1798

8. sn-Glycerol-3-phosphate:NAD+ 2-oxidoreductase, EC 1.1.1.94, 1.1.1.8
   NAD + Glycerol-3-phosphate <-> NADH + H+ + Glycerone-phosphate  (cytosol)
   Genes: psimiae_utrecht_RASTtk.CDS.1798

9. Lysophospholipase L2 (2-acylglycerophosphotidate, n-C12:0), EC 3.1.1.5
   H2O + 2-dodecanoyl-sn-glycerol 3-phosphate <-> 2 H+ + Glycerol-3-phosphate + ddca  (cytosol)
   Genes: psimiae_utrecht_RASTtk.CDS.4375 and psimiae_utrecht_RASTtk.CDS.5379

10. Lysophospholipase L1 (2-acylglycerophosphotidate, n-C12:0) (periplasm), EC 3.1.1.5
   H2O + 1-dodecanoyl-sn-glycerol 3-phosphate <-> H+ + Glycerol-3-phosphate + ddca  (cytosol)
   Genes: psimiae_utrecht_RASTtk.CDS.4375 and psimiae_utrecht_RASTtk.CDS.5379

11. Lysophospholipase L2 (2-acylglycerophosphotidate, n-C18:1), EC 3.1.1.5
   H2O + 2-octadec-11-enoyl-sn-glycerol 3-phosphate <-> 2 H+ + Glycerol-3-phosphate + octadecenoate  (cytosol)
   Genes: psimiae_utrecht_RASTtk.CDS.4375 and psimiae_utrecht_RASTtk.CDS.5379

12. Lysophospholipase L1 (2-acylglycerophosphotidate, n-C18:1) (periplasm), EC 3.1.1.5
   H2O + 1-octadec-11-enoyl-sn-glycerol 3-phosphate <-> 2 H+ + Glycerol-3-phosphate + octadecenoate  (cytosol)
   Genes: psimiae_utrecht_RASTtk.CDS.4375 and psimiae_utrecht_RASTtk.CDS.5379

13. glycerol-3-phosphate acyltransferase (C18:0), EC 2.3.1.15
   H+ + Glycerol-3-phosphate + Octadecanoyl-ACP -> ACP + 1-octadecanoyl-sn-glycerol 3-phosphate  (cytosol)
   Genes: psimiae_utrecht_RASTtk.CDS.1224

14. Lysophospholipase L1 (2-acylglycerophosphotidate, n-C18:0) (periplasm), EC 3.1.1.5
   H2O + 1-octadecanoyl-sn-glycerol 3-phosphate <-> H+ + Glycerol-3-phosphate + ocdca  (cytosol)
   Genes: psimiae_utrecht_RASTtk.CDS.4375 and psimiae_utrecht_RASTtk.CDS.5379

15. Phosphatidylglycerol synthase (n-C16:0), EC 2.7.8.5
   Glycerol-3-phosphate + CDP-1,2-dihexadecanoylglycerol <-> CMP + Phosphatidylglycerophosphate dihexadecanoyl  (cytosol)
   Genes: psimiae_utrecht_RASTtk.CDS.2139

16. Phosphatidylglycerol synthase (n-C18:1), EC 2.7.8.5
   Glycerol-3-phosphate + CDP-1,2-dioctadec-11-enoylglycerol <-> CMP + Phosphatidylglycerophosphate dioctadec-11-enoyl  (cytosol)
   Genes: psimiae_utrecht_RASTtk.CDS.2139

17. Lysophospholipase L2 (2-acylglycerophosphotidate, n-C18:0), EC 3.1.1.5
   H2O + 2-octadecanoyl-sn-glycerol 3-phosphate <-> 2 H+ + Glycerol-3-phosphate + ocdca  (cytosol)
   Genes: psimiae_utrecht_RASTtk.CDS.4375 and psimiae_utrecht_RASTtk.CDS.5379

18. Lysophospholipase L2 (2-acylglycerophosphotidate, n-C16:1), EC 3.1.1.5
   H2O + 2-hexadec-9-enoyl-sn-glycerol 3-phosphate <-> 2 H+ + Glycerol-3-phosphate + hexadecenoate  (cytosol)
   Genes: psimiae_utrecht_RASTtk.CDS.4375 and psimiae_utrecht_RASTtk.CDS.5379

19. glycerol-3-phosphate acyltransferase (C12:0), EC 2.3.1.15
   Glycerol-3-phosphate + Dodecanoyl-ACP -> ACP + 1-dodecanoyl-sn-glycerol 3-phosphate  (cytosol)
   Genes: psimiae_utrecht_RASTtk.CDS.1224 or (psimiae_utrecht_RASTtk.CDS.424 and psimiae_utrecht_RASTtk.CDS.423 and psimiae_utrecht_RASTtk.CDS.4252)

20. Phosphatidylglycerol synthase (n-C18:0), EC 2.7.8.5
   Glycerol-3-phosphate + CDP-1,2-dioctadecanoylglycerol <-> CMP + Phosphatidylglycerophosphate dioctadecanoyl  (cytosol)
   Genes: psimiae_utrecht_RASTtk.CDS.2139

21. phosphatidylglycerol phosphate phosphatase (n-C18:0), EC 3.1.3.27
   Phosphatidylglycerophosphate dioctadecanoyl + H2O -> H+ + Phosphate + Phosphatidylglycerol dioctadecanoyl  (cytosol)

22. Lysophospholipase L2 (2-acylglycerophosphotidate, n-C16:0), EC 3.1.1.5
   H2O + 2-hexadecanoyl-sn-glycerol 3-phosphate <-> 2 H+ + Glycerol-3-phosphate + Palmitate  (cytosol)
   Genes: psimiae_utrecht_RASTtk.CDS.4375 and psimiae_utrecht_RASTtk.CDS.5379

23. glycerol-3-phosphate acyltransferase (C14:0), EC 2.3.1.15
   Glycerol-3-phosphate + Myristoyl-ACP -> ACP + 1-tetradecanoyl-sn-glycerol 3-phosphate  (cytosol)
   Genes: psimiae_utrecht_RASTtk.CDS.1224

24. 1-tetradecanoyl-sn-glycerol 3-phosphate O-acyltransferase (n-C14:0), EC 2.3.1.51
   H+ + Myristoyl-ACP + 1-tetradecanoyl-sn-glycerol 3-phosphate -> ACP + 1,2-ditetradecanoyl-sn-glycerol 3-phosphate  (cytosol)
   Genes: psimiae_utrecht_RASTtk.CDS.1357 and psimiae_utrecht_RASTtk.CDS.9 and psimiae_utrecht_RASTtk.CDS.4204 and psimiae_utrecht_RASTtk.CDS.5648

25. CDP-diacylglycerol synthetase (n-C14:0), EC 2.7.7.41
   CTP + 1,2-ditetradecanoyl-sn-glycerol 3-phosphate -> PPi + H+ + CDP-1,2-ditetradecanoylglycerol  (cytosol)
   Genes: psimiae_utrecht_RASTtk.CDS.5649 and psimiae_utrecht_RASTtk.CDS.1244

26. Phosphatidylserine syntase (n-C14:0), EC 2.7.8.8
   L-Serine + CDP-1,2-ditetradecanoylglycerol -> CMP + 2 H+ + phosphatidylserine ditetradecanoyl  (cytosol)
   Genes: psimiae_utrecht_RASTtk.CDS.2616 and psimiae_utrecht_RASTtk.CDS.4712

27. Phosphatidylserine decarboxylase (n-C14:0), EC 4.1.1.65
   2 H+ + phosphatidylserine ditetradecanoyl -> CO2 + phosphatidylethanolamine ditetradecanoyl  (cytosol)
   Genes: psimiae_utrecht_RASTtk.CDS.487

28. Phosphatidylglycerol synthase (n-C14:0), EC 2.7.8.5
   Glycerol-3-phosphate + CDP-1,2-ditetradecanoylglycerol <-> CMP + Phosphatidylglycerophosphate ditetradecanoyl  (cytosol)
   Genes: psimiae_utrecht_RASTtk.CDS.2139

29. Lysophospholipase L1 (2-acylglycerophosphotidate, n-C14:0) (periplasm), EC 3.1.1.5
   H2O + 1-tetradecanoyl-sn-glycerol 3-phosphate <-> H+ + Glycerol-3-phosphate + Myristic acid  (cytosol)
   Genes: psimiae_utrecht_RASTtk.CDS.4375 and psimiae_utrecht_RASTtk.CDS.5379

30. glycerol-3-phosphate acyltransferase (C18:1), EC 2.3.1.15
   2 H+ + Glycerol-3-phosphate + Octadecenoyl-ACP -> ACP + 1-octadec-11-enoyl-sn-glycerol 3-phosphate  (cytosol)
   Genes: psimiae_utrecht_RASTtk.CDS.1224

31. 1-octadec-7-enoyl-sn-glycerol 3-phosphate O-acyltransferase (n-C18:1), EC 2.3.1.51
   H+ + Octadecenoyl-ACP + 1-octadec-11-enoyl-sn-glycerol 3-phosphate -> ACP + 1,2-dioctadec-11-enoyl-sn-glycerol 3-phosphate  (cytosol)
   Genes: psimiae_utrecht_RASTtk.CDS.4204 and psimiae_utrecht_RASTtk.CDS.9 and psimiae_utrecht_RASTtk.CDS.1357 and psimiae_utrecht_RASTtk.CDS.5648

32. diacylglycerol kinase (n-C18:1), EC 2.7.1.107
   ATP + 1,2-Diacyl-sn-glycerol dioctadec-11-enoyl <-> ADP + 1,2-dioctadec-11-enoyl-sn-glycerol 3-phosphate  (cytosol)
   Genes: psimiae_utrecht_RASTtk.CDS.1167

33. CDP-diacylglycerol synthetase (n-C18:1), EC 2.7.7.41
   CTP + 1,2-dioctadec-11-enoyl-sn-glycerol 3-phosphate -> PPi + H+ + CDP-1,2-dioctadec-11-enoylglycerol  (cytosol)
   Genes: psimiae_utrecht_RASTtk.CDS.5649 and psimiae_utrecht_RASTtk.CDS.1244

34. Phosphatidylserine syntase (n-C18:1), EC 2.7.8.8
   L-Serine + CDP-1,2-dioctadec-11-enoylglycerol -> CMP + 2 H+ + phosphatidylserine dioctadec-11-enoyl  (cytosol)
   Genes: psimiae_utrecht_RASTtk.CDS.2616 and psimiae_utrecht_RASTtk.CDS.4712

35. Phosphatidylserine decarboxylase (n-C18:1), EC 4.1.1.65
   2 H+ + phosphatidylserine dioctadec-11-enoyl -> CO2 + phosphatidylethanolamine dioctadec-11-enoyl  (cytosol)
   Genes: psimiae_utrecht_RASTtk.CDS.487

36. Phosphatidylglycerol synthase (n-C14:1), EC 2.7.8.5
   Glycerol-3-phosphate + CDP-1,2-ditetradec-7-enoylglycerol <-> CMP + Phosphatidylglycerophosphate ditetradec-7-enoyl  (cytosol)
   Genes: psimiae_utrecht_RASTtk.CDS.2139

37. CTP:sn-glycerol-3-phosphate cytidylyltransferase, EC 2.7.7.39
   CTP + Glycerol-3-phosphate -> PPi + CDPglycerol  (cytosol)
   Genes: psimiae_utrecht_RASTtk.CDS.4980

38. Lysophospholipase L2 (2-acylglycerophosphotidate, n-C14:0), EC 3.1.1.5
   H2O + 2-tetradecanoyl-sn-glycerol 3-phosphate <-> 2 H+ + Glycerol-3-phosphate + Myristic acid  (cytosol)
   Genes: psimiae_utrecht_RASTtk.CDS.4375 and psimiae_utrecht_RASTtk.CDS.5379

39. Glycerophosphodiester phosphodiesterase (Glycerophosphoserine), EC 3.1.4.46
   H2O + Glycerophosphoserine <-> L-Serine + H+ + Glycerol-3-phosphate  (cytosol)
   Genes: psimiae_utrecht_RASTtk.CDS.1524

40. Phosphatidylserine syntase (n-C16:1), EC 2.7.8.8
   L-Serine + CDP-1,2-dihexadec-9-enoylglycerol -> CMP + 2 H+ + phosphatidylserine dihexadec-9-enoyl  (cytosol)
   Genes: psimiae_utrecht_RASTtk.CDS.2616 and psimiae_utrecht_RASTtk.CDS.4712

41. Phosphatidylserine decarboxylase (n-C16:1), EC 4.1.1.65
   2 H+ + phosphatidylserine dihexadec-9-enoyl -> CO2 + phosphatidylethanolamine dihexadec-9enoyl  (cytosol)
   Genes: psimiae_utrecht_RASTtk.CDS.487

42. Phosphatidylserine syntase (n-C18:0), EC 2.7.8.8
   L-Serine + CDP-1,2-dioctadecanoylglycerol -> CMP + 2 H+ + phosphatidylserine dioctadecanoyl  (cytosol)
   Genes: psimiae_utrecht_RASTtk.CDS.2616 and psimiae_utrecht_RASTtk.CDS.4712

43. Phosphatidylserine decarboxylase (n-C18:0), EC 4.1.1.65
   2 H+ + phosphatidylserine dioctadecanoyl -> CO2 + phosphatidylethanolamine dioctadecanoyl  (cytosol)
   Genes: psimiae_utrecht_RASTtk.CDS.487

44. Phosphatidylserine syntase (n-C12:0), EC 2.7.8.8
   L-Serine + CDP-1,2-didodecanoylglycerol -> CMP + 2 H+ + phosphatidylserine didodecanoyl  (cytosol)
   Genes: psimiae_utrecht_RASTtk.CDS.2616 and psimiae_utrecht_RASTtk.CDS.4712

45. Phosphatidylserine decarboxylase (n-C12:0), EC 4.1.1.65
   2 H+ + phosphatidylserine didodecanoyl -> CO2 + phosphatidylethanolamine didodecanoyl  (cytosol)
   Genes: psimiae_utrecht_RASTtk.CDS.487

46. Phosphatidylserine syntase (n-C14:1), EC 2.7.8.8
   L-Serine + CDP-1,2-ditetradec-7-enoylglycerol -> CMP + 2 H+ + phosphatidylserine ditetradec-7-enoyl  (cytosol)
   Genes: psimiae_utrecht_RASTtk.CDS.2616 and psimiae_utrecht_RASTtk.CDS.4712

47. Phosphatidylserine decarboxylase (n-C14:1), EC 4.1.1.65
   2 H+ + phosphatidylserine ditetradec-7-enoyl -> CO2 + phosphatidylethanolamine ditetradec-7-enoyl  (cytosol)
   Genes: psimiae_utrecht_RASTtk.CDS.487

48. Phosphatidylserine syntase (n-C16:0), EC 2.7.8.8
   L-Serine + CDP-1,2-dihexadecanoylglycerol -> CMP + 2 H+ + phosphatidylserine dihexadecanoyl  (cytosol)
   Genes: psimiae_utrecht_RASTtk.CDS.2616 and psimiae_utrecht_RASTtk.CDS.4712

49. Phosphatidylserine decarboxylase (n-C16:0), EC 4.1.1.65
   2 H+ + phosphatidylserine dihexadecanoyl -> CO2 + phosphatidylethanolamine dihexadecanoyl  (cytosol)
   Genes: psimiae_utrecht_RASTtk.CDS.487

50. apolipoprotein N-acyltransferase (phosphatidylethanolamine, periplasm)
   applipoprotein + phosphatidylethanolamine dihexadecanoyl <-> H+ + Lipoprotein + 2-Acyl-sn-glycero-3-phosphoethanolamine (n-C16:0)  (cytosol)
   Genes: psimiae_utrecht_RASTtk.CDS.4883

51. apolipoprotein N-acyltransferase (phosphatidylglycerol, periplasm)
   applipoprotein + Phosphatidylglycerol dihexadecanoyl <-> H+ + Lipoprotein + 2-Acyl-sn-glycero-3-phosphoglycerol hexadecanoyl  (cytosol)
   Genes: psimiae_utrecht_RASTtk.CDS.4883

52. 2-acyl-glycerophospho-glycerol acyltransferase (n-C16:0), EC 2.3.1.40
   ATP + Palmitate + 2-Acyl-sn-glycero-3-phosphoglycerol hexadecanoyl -> PPi + AMP + H+ + Phosphatidylglycerol dihexadecanoyl  (cytosol)
   Genes: psimiae_utrecht_RASTtk.CDS.1838

53. Lysophospholipase L2 (2-acylglycerophosphoglycerol, n-C16:0), EC 3.1.1.5
   H2O + 2-Acyl-sn-glycero-3-phosphoglycerol hexadecanoyl <-> H+ + Palmitate + Glycerophosphoglycerol  (cytosol)
   Genes: psimiae_utrecht_RASTtk.CDS.4375 and psimiae_utrecht_RASTtk.CDS.5379

54. 2-acyl-glycerophospho-ethanolamine acyltransferase (n-C16:0), EC 2.3.1.40
   ATP + Palmitate + 2-Acyl-sn-glycero-3-phosphoethanolamine (n-C16:0) -> PPi + AMP + H+ + phosphatidylethanolamine dihexadecanoyl  (cytosol)
   Genes: psimiae_utrecht_RASTtk.CDS.1838

55. Lysophospholipase L1 (2-acylglycerophosphoglycerol, n-C16:0) (periplasm), EC 3.1.1.5
   H2O + 1-Acyl-sn-glycero-3-phosphoglycerol hexadecanoyl <-> H+ + Palmitate + Glycerophosphoglycerol  (cytosol)
   Genes: psimiae_utrecht_RASTtk.CDS.4375 and psimiae_utrecht_RASTtk.CDS.5379

56. Lysophospholipase L1 (2-acylglycerophosphoethanolamine, n-C16:0) (periplasm), EC 3.1.1.5
   H2O + 1-Acyl-sn-glycero-3-phosphoethanolamine hexadecanoyl <-> H+ + Palmitate + Glycerophosphoethanolamine  (cytosol)
   Genes: psimiae_utrecht_RASTtk.CDS.4375 and psimiae_utrecht_RASTtk.CDS.5379

57. Lysophospholipase L2 (2-acylglycerophosphoethanolamine, n-C18:1), EC 3.1.1.5
   H2O + 2-Acyl-sn-glycero-3-phosphoethanolamine octadec-11-enoyl <-> H+ + Glycerophosphoethanolamine + octadecenoate  (cytosol)
   Genes: psimiae_utrecht_RASTtk.CDS.4375 and psimiae_utrecht_RASTtk.CDS.5379

58. Lysophospholipase L2 (2-acylglycerophosphoethanolamine, n-C14:0), EC 3.1.1.5
   H2O + 2-Acyl-sn-glycero-3-phosphoethanolamine tetradecanoyl <-> H+ + Glycerophosphoethanolamine + Myristic acid  (cytosol)
   Genes: psimiae_utrecht_RASTtk.CDS.4375 and psimiae_utrecht_RASTtk.CDS.5379

59. Lysophospholipase L2 (2-acylglycerophosphoethanolamine, n-C18:0), EC 3.1.1.5
   H2O + 2-Acyl-sn-glycero-3-phosphoethanolamine (n-C18:0) <-> H+ + Glycerophosphoethanolamine + ocdca  (cytosol)
   Genes: psimiae_utrecht_RASTtk.CDS.4375 and psimiae_utrecht_RASTtk.CDS.5379

60. Lysophospholipase L1 (2-acylglycerophosphoethanolamine, n-C14:0) (periplasm), EC 3.1.1.5
   H2O + 1-Acyl-sn-glycero-3-phosphoethanolamine tetradecanoyl <-> H+ + Glycerophosphoethanolamine + Myristic acid  (cytosol)
   Genes: psimiae_utrecht_RASTtk.CDS.4375 and psimiae_utrecht_RASTtk.CDS.5379

61. Lysophospholipase L1 (2-acylglycerophosphoethanolamine, n-C12:0) (periplasm), EC 3.1.1.5
   H2O + 1-Acyl-sn-glycero-3-phosphoethanolamine dodecanoyl <-> H+ + Glycerophosphoethanolamine + ddca  (cytosol)
   Genes: psimiae_utrecht_RASTtk.CDS.4375 and psimiae_utrecht_RASTtk.CDS.5379

62. sn-Glycero-3-phosphoethanolamine glycerophosphohydrolase, EC 3.1.4.2, 3.1.4.46
   H2O + Glycerophosphoethanolamine -> H+ + Glycerol-3-phosphate + Aminoethanol  (cytosol)
   Genes: psimiae_utrecht_RASTtk.CDS.1524

63. glycerol-3-phosphate acyltransferase (C14:1), EC 2.3.1.15
   2 H+ + Glycerol-3-phosphate + Tetradecenoyl-ACP -> ACP + 1-tetradec-7-enoyl-sn-glycerol 3-phosphate  (cytosol)
   Genes: psimiae_utrecht_RASTtk.CDS.1224 or (psimiae_utrecht_RASTtk.CDS.424 and psimiae_utrecht_RASTtk.CDS.423 and psimiae_utrecht_RASTtk.CDS.4252)

64. Lysophospholipase L1 (2-acylglycerophosphotidate, n-C14:1) (periplasm), EC 3.1.1.5
   H2O + 1-tetradec-7-enoyl-sn-glycerol 3-phosphate -> 2 H+ + Glycerol-3-phosphate + tetradecenoate  (cytosol)
   Genes: psimiae_utrecht_RASTtk.CDS.4375 and psimiae_utrecht_RASTtk.CDS.5379

65. glycerol-3-phosphate acyltransferase (C16:1), EC 2.3.1.15
   2 H+ + Glycerol-3-phosphate + Hexadecenoyl-ACP -> ACP + 1-hexadec-9-enoyl-sn-glycerol 3-phosphate  (cytosol)
   Genes: psimiae_utrecht_RASTtk.CDS.1224

66. Lysophospholipase L1 (2-acylglycerophosphotidate, n-C16:1) (periplasm), EC 3.1.1.5
   H2O + 1-hexadec-9-enoyl-sn-glycerol 3-phosphate <-> 2 H+ + Glycerol-3-phosphate + hexadecenoate  (cytosol)
   Genes: psimiae_utrecht_RASTtk.CDS.4375 and psimiae_utrecht_RASTtk.CDS.5379

67. glycerol-3-phosphate acyltransferase (C16:0), EC 2.3.1.15
   2 H+ + Glycerol-3-phosphate + Palmitoyl-ACP -> ACP + 1-hexadecanoyl-sn-glycerol 3-phosphate  (cytosol)
   Genes: psimiae_utrecht_RASTtk.CDS.1224 or (psimiae_utrecht_RASTtk.CDS.424 and psimiae_utrecht_RASTtk.CDS.423 and psimiae_utrecht_RASTtk.CDS.4252)

68. Phosphatidylglycerol synthase (n-C12:0), EC 2.7.8.5
   Glycerol-3-phosphate + CDP-1,2-didodecanoylglycerol <-> CMP + Phosphatidylglycerophosphate didodecanoyl  (cytosol)
   Genes: psimiae_utrecht_RASTtk.CDS.2139

69. Phosphatidylglycerol synthase (n-C16:1), EC 2.7.8.5
   Glycerol-3-phosphate + CDP-1,2-dihexadec-9-enoylglycerol <-> CMP + Phosphatidylglycerophosphate dihexadec-9-enoyl  (cytosol)
   Genes: psimiae_utrecht_RASTtk.CDS.2139

70. Lysophospholipase L1 (2-acylglycerophosphoglycerol, n-C16:1) (periplasm), EC 3.1.1.5
   H2O + 1-Acyl-sn-glycero-3-phosphoglycerol hexadec-9-enoyl <-> H+ + Glycerophosphoglycerol + hexadecenoate  (cytosol)
   Genes: psimiae_utrecht_RASTtk.CDS.4375 and psimiae_utrecht_RASTtk.CDS.5379

71. Glycerophosphodiester phosphodiesterase (Glycerophosphoglycerol), EC 3.1.4.46
   H2O + Glycerophosphoglycerol -> H+ + Glycerol-3-phosphate + Glycerol  (cytosol)
   Genes: psimiae_utrecht_RASTtk.CDS.1524

72. Lysophospholipase L2 (2-acylglycerophosphoglycerol, n-C12:0), EC 3.1.1.5
   H2O + 2-Acyl-sn-glycero-3-phosphoglycerol dodecanoyl <-> H+ + ddca + Glycerophosphoglycerol  (cytosol)
   Genes: psimiae_utrecht_RASTtk.CDS.4375 and psimiae_utrecht_RASTtk.CDS.5379

73. Lysophospholipase L1 (2-acylglycerophosphoglycerol, n-C12:0) (periplasm), EC 3.1.1.5
   H2O + 1-Acyl-sn-glycero-3-phosphoglycerol dodecanoyl <-> H+ + ddca + Glycerophosphoglycerol  (cytosol)
   Genes: psimiae_utrecht_RASTtk.CDS.4375 and psimiae_utrecht_RASTtk.CDS.5379

74. Lysophospholipase L1 (2-acylglycerophosphoglycerol, n-C18:0) (periplasm), EC 3.1.1.5
   H2O + 1-Acyl-sn-glycero-3-phosphoglycerol octadecanoyl <-> H+ + ocdca + Glycerophosphoglycerol  (cytosol)
   Genes: psimiae_utrecht_RASTtk.CDS.4375 and psimiae_utrecht_RASTtk.CDS.5379

75. 2-acyl-glycerophospho-ethanolamine acyltransferase (n-C18:0), EC 2.3.1.40
   ATP + ocdca + 2-Acyl-sn-glycero-3-phosphoethanolamine (n-C18:0) -> PPi + AMP + H+ + phosphatidylethanolamine dioctadecanoyl  (cytosol)
   Genes: psimiae_utrecht_RASTtk.CDS.1838

76. 2-acyl-glycerophospho-glycerol acyltransferase (n-C18:0), EC 2.3.1.40
   ATP + ocdca + 2-Acyl-sn-glycero-3-phosphoglycerol octadecanoyl -> PPi + AMP + H+ + Phosphatidylglycerol dioctadecanoyl  (cytosol)
   Genes: psimiae_utrecht_RASTtk.CDS.1838

77. Lysophospholipase L2 (2-acylglycerophosphoglycerol, n-C18:0), EC 3.1.1.5
   H2O + 2-Acyl-sn-glycero-3-phosphoglycerol octadecanoyl <-> H+ + ocdca + Glycerophosphoglycerol  (cytosol)
   Genes: psimiae_utrecht_RASTtk.CDS.4375 and psimiae_utrecht_RASTtk.CDS.5379

78. Phospholipase A1 (phosphatidate, n-C18:0) (periplasm), EC 3.1.1.32
   H+ + ocdca + 2-octadecanoyl-sn-glycerol 3-phosphate -> 1,2-dioctadecanoyl-sn-glycerol 3-phosphate + H2O  (cytosol)

79. CDP-diacylglycerol synthetase (n-C18:0), EC 2.7.7.41
   CTP + 1,2-dioctadecanoyl-sn-glycerol 3-phosphate -> PPi + H+ + CDP-1,2-dioctadecanoylglycerol  (cytosol)
   Genes: psimiae_utrecht_RASTtk.CDS.5649 and psimiae_utrecht_RASTtk.CDS.1244

80. Lysophospholipase L1 (2-acylglycerophosphoglycerol, n-C14:1) (periplasm), EC 3.1.1.5
   H2O + 1-Acyl-sn-glycero-3-phosphoglycerol tetradec-7-enoyl <-> H+ + Glycerophosphoglycerol + tetradecenoate  (cytosol)
   Genes: psimiae_utrecht_RASTtk.CDS.4375 and psimiae_utrecht_RASTtk.CDS.5379

81. Lysophospholipase L2 (2-acylglycerophosphoglycerol, n-C14:0), EC 3.1.1.5
   H2O + 2-Acyl-sn-glycero-3-phosphoglycerol tetradecanoyl <-> H+ + Glycerophosphoglycerol + Myristic acid  (cytosol)
   Genes: psimiae_utrecht_RASTtk.CDS.4375 and psimiae_utrecht_RASTtk.CDS.5379

82. Lysophospholipase L2 (2-acylglycerophosphoglycerol, n-C18:1), EC 3.1.1.5
   H2O + 2-Acyl-sn-glycero-3-phosphoglycerol octadec-11-enoyl <-> H+ + Glycerophosphoglycerol + octadecenoate  (cytosol)
   Genes: psimiae_utrecht_RASTtk.CDS.4375 and psimiae_utrecht_RASTtk.CDS.5379

83. Lysophospholipase L1 (2-acylglycerophosphoglycerol, n-C14:0) (periplasm), EC 3.1.1.5
   H2O + 1-Acyl-sn-glycero-3-phosphoglycerol tetradecanoyl <-> H+ + Glycerophosphoglycerol + Myristic acid  (cytosol)
   Genes: psimiae_utrecht_RASTtk.CDS.4375 and psimiae_utrecht_RASTtk.CDS.5379

84. Lysophospholipase L1 (2-acylglycerophosphoglycerol, n-C18:1) (periplasm), EC 3.1.1.5
   H2O + 1-Acyl-sn-glycero-3-phosphoglycerol octadec-11-enoyl <-> H+ + Glycerophosphoglycerol + octadecenoate  (cytosol)
   Genes: psimiae_utrecht_RASTtk.CDS.4375 and psimiae_utrecht_RASTtk.CDS.5379

85. Lysophospholipase L2 (2-acylglycerophosphoglycerol, n-C16:1), EC 3.1.1.5
   H2O + 2-Acyl-sn-glycero-3-phosphoglycerol hexadec-9-enoyl <-> H+ + Glycerophosphoglycerol + hexadecenoate  (cytosol)
   Genes: psimiae_utrecht_RASTtk.CDS.4375 and psimiae_utrecht_RASTtk.CDS.5379

86. 2-acyl-glycerophospho-glycerol acyltransferase (n-C16:1), EC 2.3.1.40
   ATP + hexadecenoate + 2-Acyl-sn-glycero-3-phosphoglycerol hexadec-9-enoyl -> PPi + AMP + H+ + Phosphatidylglycerol dihexadec-9-enoyl  (cytosol)
   Genes: psimiae_utrecht_RASTtk.CDS.1838

87. Lysophospholipase L2 (2-acylglycerophosphoethanolamine, n-C16:1), EC 3.1.1.5
   H2O + 2-Acyl-sn-glycero-3-phosphoethanolamine hexadec-9-enoyl <-> H+ + Glycerophosphoethanolamine + hexadecenoate  (cytosol)
   Genes: psimiae_utrecht_RASTtk.CDS.4375 and psimiae_utrecht_RASTtk.CDS.5379

88. Lysophospholipase L1 (2-acylglycerophosphoethanolamine, n-C14:1) (periplasm), EC 3.1.1.5
   H2O + 1-Acyl-sn-glycero-3-phosphoethanolamine tetradec-7-enoyl <-> H+ + Glycerophosphoethanolamine + tetradecenoate  (cytosol)
   Genes: psimiae_utrecht_RASTtk.CDS.4375 and psimiae_utrecht_RASTtk.CDS.5379

89. 2-acyl-glycerophospho-ethanolamine acyltransferase (n-C14:1), EC 2.3.1.40
   ATP + tetradecenoate + 2-Acyl-sn-glycero-3-phosphoethanolamine tetradec-7-enoyl -> PPi + AMP + H+ + phosphatidylethanolamine ditetradec-7-enoyl  (cytosol)
   Genes: psimiae_utrecht_RASTtk.CDS.1838

90. 2-acyl-glycerophospho-glycerol acyltransferase (n-C18:1), EC 2.3.1.40
   ATP + octadecenoate + 2-Acyl-sn-glycero-3-phosphoglycerol octadec-11-enoyl -> PPi + AMP + H+ + Phosphatidylglycerol dioctadec-11-enoyl  (cytosol)
   Genes: psimiae_utrecht_RASTtk.CDS.1838

91. 2-acyl-glycerophospho-ethanolamine acyltransferase (n-C18:1), EC 2.3.1.40
   ATP + octadecenoate + 2-Acyl-sn-glycero-3-phosphoethanolamine octadec-11-enoyl -> PPi + AMP + H+ + phosphatidylethanolamine dioctadec-11-enoyl  (cytosol)
   Genes: psimiae_utrecht_RASTtk.CDS.1838

92. ethanolamine ammonia-lyase (acetaldehyde-forming), EC 4.3.1.7
   Aminoethanol -> NH3 + Acetaldehyde  (cytosol)
   Genes: psimiae_utrecht_RASTtk.CDS.4918 or psimiae_utrecht_RASTtk.CDS.4919

93. diacylglycerol kinase (n-C14:1), EC 2.7.1.107
   ATP + 1,2-Diacyl-sn-glycerol ditetradec-7-enoyl -> ADP + 1,2-ditetradec-7-enoyl-sn-glycerol 3-phosphate  (cytosol)
   Genes: psimiae_utrecht_RASTtk.CDS.1167

94. CDP-diacylglycerol synthetase (n-C14:1), EC 2.7.7.41
   CTP + 1,2-ditetradec-7-enoyl-sn-glycerol 3-phosphate -> PPi + H+ + CDP-1,2-ditetradec-7-enoylglycerol  (cytosol)
   Genes: psimiae_utrecht_RASTtk.CDS.5649 and psimiae_utrecht_RASTtk.CDS.1244

95. sn-Glycero-3-phosphocholine glycerophosphohydrolase, EC 3.1.4.2, 3.1.4.46
   H2O + Glycerophosphocholine -> H+ + Glycerol-3-phosphate + Choline  (cytosol)
   Genes: psimiae_utrecht_RASTtk.CDS.1524

96. diacylglycerol kinase (n-C16:0), EC 2.7.1.107
   ATP + 1,2-Diacyl-sn-glycerol dihexadecanoyl -> ADP + 1,2-dihexadecanoyl-sn-glycerol 3-phosphate  (cytosol)
   Genes: psimiae_utrecht_RASTtk.CDS.1167

97. CDP-diacylglycerol synthetase (n-C16:0), EC 2.7.7.41
   CTP + 1,2-dihexadecanoyl-sn-glycerol 3-phosphate -> PPi + H+ + CDP-1,2-dihexadecanoylglycerol  (cytosol)
   Genes: psimiae_utrecht_RASTtk.CDS.5649 and psimiae_utrecht_RASTtk.CDS.1244

98. Lysophospholipase L2 (2-acylglycerophosphoglycerol, n-C14:1), EC 3.1.1.5
   H2O + 2-Acyl-sn-glycero-3-phosphoglycerol tetradec-7-enoyl -> H+ + Glycerophosphoglycerol + tetradecenoate  (cytosol)
   Genes: psimiae_utrecht_RASTtk.CDS.4375 and psimiae_utrecht_RASTtk.CDS.5379

99. diacylglycerol kinase (n-C18:0), EC 2.7.1.107
   ATP + 1,2-Diacyl-sn-glycerol dioctadecanoyl -> ADP + 1,2-dioctadecanoyl-sn-glycerol 3-phosphate  (cytosol)
   Genes: psimiae_utrecht_RASTtk.CDS.1167

100. Lysophospholipase L2 (2-acylglycerophosphoethanolamine, n-C14:1), EC 3.1.1.5
   H2O + 2-Acyl-sn-glycero-3-phosphoethanolamine tetradec-7-enoyl -> H+ + Glycerophosphoethanolamine + tetradecenoate  (cytosol)
   Genes: psimiae_utrecht_RASTtk.CDS.4375 and psimiae_utrecht_RASTtk.CDS.5379

101. Lysophospholipase L1 (2-acylglycerophosphoethanolamine, n-C18:0) (periplasm), EC 3.1.1.5
   H2O + H+ + L-2-Lysophosphatidylethanolamine -> Glycerophosphoethanolamine + ocdca  (cytosol)
   Genes: psimiae_utrecht_RASTtk.CDS.4375 and psimiae_utrecht_RASTtk.CDS.5379

102. Lysophospholipase L2 (2-acylglycerophosphotidate, n-C14:1), EC 3.1.1.5
   H2O + 2-tetradec-7-enoyl-sn-glycerol 3-phosphate -> 2 H+ + Glycerol-3-phosphate + tetradecenoate  (cytosol)
   Genes: psimiae_utrecht_RASTtk.CDS.4375 and psimiae_utrecht_RASTtk.CDS.5379

103. diacylglycerol kinase (n-C12:0), EC 2.7.1.107
   ATP + 1,2-Diacyl-sn-glycerol didodecanoyl -> ADP + 1,2-didodecanoyl-sn-glycerol 3-phosphate  (cytosol)
   Genes: psimiae_utrecht_RASTtk.CDS.1167

104. CDP-diacylglycerol synthetase (n-C12:0), EC 2.7.7.41
   CTP + 1,2-didodecanoyl-sn-glycerol 3-phosphate -> PPi + H+ + CDP-1,2-didodecanoylglycerol  (cytosol)
   Genes: psimiae_utrecht_RASTtk.CDS.5649 and psimiae_utrecht_RASTtk.CDS.1244

105. diacylglycerol kinase (n-C14:0), EC 2.7.1.107
   ATP + 1,2-Diacyl-sn-glycerol ditetradecanoyl -> ADP + 1,2-ditetradecanoyl-sn-glycerol 3-phosphate  (cytosol)
   Genes: psimiae_utrecht_RASTtk.CDS.1167

106. diacylglycerol kinase (n-C16:1), EC 2.7.1.107
   ATP + 1,2-Diacyl-sn-glycerol dihexadec-9-enoyl -> ADP + 1,2-dihexadec-9-enoyl-sn-glycerol 3-phosphate  (cytosol)
   Genes: psimiae_utrecht_RASTtk.CDS.1167

107. CDP-diacylglycerol synthetase (n-C16:1), EC 2.7.7.41
   CTP + 1,2-dihexadec-9-enoyl-sn-glycerol 3-phosphate -> PPi + H+ + CDP-1,2-dihexadec-9-enoylglycerol  (cytosol)
   Genes: psimiae_utrecht_RASTtk.CDS.5649 and psimiae_utrecht_RASTtk.CDS.1244